# Glycerolipid metabolism - Bifidobacterium bifidum BGN4
KEGG pathway bbf00561
Organism: Bifidobacterium bifidum BGN4 (Prokaryotes > Bacteria > Actinomycetota > Bifidobacterium)
Projected from a reference pathway through KEGG orthologs, so not all of it need apply to this organism.
Class: Metabolism > Lipid metabolism

Reactions
1-Acyl-sn-glycerol 3-phosphate => Phosphatidate. Phosphatidate + CoA <=> 1-Acyl-sn-glycerol 3-phosphate + Acyl-CoA (R02241, EC 2.3.1.51). Catalysed by 1-acyl-sn-glycerol-3-phosphate acyltransferase: plsC (BBB_1243).
sn-Glycerol 3-phosphate => Glycerol. sn-Glycerol 3-phosphate + H2O <=> Glycerol + Orthophosphate (R00841, EC 3.1.3.21). Catalysed by glycerol-1-phosphatase: nagD (BBB_1070).
1,2-Diacyl-sn-glycerol => 3-D-Glucosyl-1,2-diacylglycerol. UDP-glucose + 1,2-Diacyl-sn-glycerol <=> UDP + 3-D-Glucosyl-1,2-diacylglycerol (R02689, EC 2.4.1.336). Catalysed by 1,2-diacylglycerol 3-beta-glucosyltransferase: pgaC (BBB_1427).
Digalactosyl-diacylglycerol => 1,2-Diacyl-3-beta-D-galactosyl-sn-glycerol. Digalactosyl-diacylglycerol + H2O <=> 1,2-Diacyl-3-beta-D-galactosyl-sn-glycerol + D-Galactose (R04470, EC 3.2.1.22). Catalysed by alpha-galactosidase: rafA (BBB_1812).
D-Glyceraldehyde <=> D-Glycerate. D-Glyceraldehyde + NAD+ + H2O <=> D-Glycerate + NADH + H+ (R01752, EC 1.2.1.3). Catalysed by aldehyde dehydrogenase (NAD+): aldH (BBB_1346).
D-Glycerate => 2-Phospho-D-glycerate. D-Glycerate + ATP <=> 2-Phospho-D-glycerate + ADP (R08572, EC 2.7.1.165). Catalysed by glycerate 2-kinase: glxK (BBB_1353).
